Aliivibrio_salmonicida_A_A32_bc76_testmultiplegenomes (TheMEMOLab/SalmonMicrobialGenomeAtlas_SMGA): Pyruvate metabolism
Organism: Aliivibrio salmonicida
11 reactions and 11 genes.
The model file names no subsystems; reactions are grouped by the subsystem or pathway that their identifiers have in BiGG, VMH, KEGG or MetaCyc, so a group may be only a fragment of its pathway.

reaction | equation | compartment | EC | gene rule | PMID
Acetyl phosphate phosphohydrolase | H2O + Acetyl phosphate -> H+ + Phosphate + Acetate | cytosol | 3.6.1.7 | Aliivibrio_salmonicida_A_A32_bc76__testmultiplegenomes.RAST.CDS.1121 | -
phosphate oxaloacetate carboxy lyase adding phosphatephosphoenolpyruvate forming | H+ + Phosphate + Oxaloacetate <-> H2O + CO2 + Phosphoenolpyruvate | cytosol | 4.1.1.31 | Aliivibrio_salmonicida_A_A32_bc76__testmultiplegenomes.RAST.CDS.2576 | -
S lactaldehyde NAD plus oxidoreductase | H2O + NAD+ + L-Lactaldehyde <-> 2 H+ + NADH + L-Lactate | cytosol | 1.2.1.-, 1.2.1.21, 1.2.1.22 | Aliivibrio_salmonicida_A_A32_bc76__testmultiplegenomes.RAST.CDS.688 | -
S Lactoylglutathione hydrolase | H2O + lgt_S -> H+ + Reduced glutathione + D-Lactate | cytosol | 3.1.2.6 | Aliivibrio_salmonicida_A_A32_bc76__testmultiplegenomes.RAST.CDS.2225 | -
S Lactoylglutathione methylglyoxal lyase isomerizing | lgt_S <-> Reduced glutathione + Methylglyoxal | cytosol | 4.4.1.5 | Aliivibrio_salmonicida_A_A32_bc76__testmultiplegenomes.RAST.CDS.1873 | -
Lactate NAD plus oxidoreductase | NAD+ + D-Lactate <-> H+ + Pyruvate + NADH | cytosol | 1.1.1.28 | Aliivibrio_salmonicida_A_A32_bc76__testmultiplegenomes.RAST.CDS.1748 | -
ATP pyruvate water phosphotransferase | ATP + H2O + Pyruvate -> 3 H+ + Phosphate + AMP + Phosphoenolpyruvate | cytosol | 2.7.9.2 | Aliivibrio_salmonicida_A_A32_bc76__testmultiplegenomes.RAST.CDS.1514 | -
Acetyl CoA formate C acetyltransferase | Pyruvate + CoA -> Acetyl-CoA + Formate | cytosol | 2.3.1.54 | Aliivibrio_salmonicida_A_A32_bc76__testmultiplegenomes.RAST.CDS.991 | -
acetyl CoA glyoxylate C acetyltransferase thioester hydrolysing carboxymethyl forming | H2O + Acetyl-CoA + Glyoxylate -> H+ + CoA + L-Malate | cytosol | 2.3.3.9, 4.1.3.2 | Aliivibrio_salmonicida_A_A32_bc76__testmultiplegenomes.RAST.CDS.2260 | -
S malate NAD plus oxidoreductase decarboxylating | NAD+ + L-Malate -> CO2 + Pyruvate + NADH | cytosol | 1.1.1.38, 1.1.1.39 | Aliivibrio_salmonicida_A_A32_bc76__testmultiplegenomes.RAST.CDS.1040 | -
S Malate NADP plus oxidoreductaseoxaloacetate decarboxylating | NADP+ + L-Malate -> CO2 + Pyruvate + NADPH | cytosol | 1.1.1.40 | Aliivibrio_salmonicida_A_A32_bc76__testmultiplegenomes.RAST.CDS.2540 | -

Genes: Aliivibrio_salmonicida_A_A32_bc76__testmultiplegenomes.RAST.CDS.1514, Aliivibrio_salmonicida_A_A32_bc76__testmultiplegenomes.RAST.CDS.991, Aliivibrio_salmonicida_A_A32_bc76__testmultiplegenomes.RAST.CDS.1040, Aliivibrio_salmonicida_A_A32_bc76__testmultiplegenomes.RAST.CDS.2540, Aliivibrio_salmonicida_A_A32_bc76__testmultiplegenomes.RAST.CDS.1121, Aliivibrio_salmonicida_A_A32_bc76__testmultiplegenomes.RAST.CDS.2576, Aliivibrio_salmonicida_A_A32_bc76__testmultiplegenomes.RAST.CDS.2260, Aliivibrio_salmonicida_A_A32_bc76__testmultiplegenomes.RAST.CDS.1748, Aliivibrio_salmonicida_A_A32_bc76__testmultiplegenomes.RAST.CDS.688, Aliivibrio_salmonicida_A_A32_bc76__testmultiplegenomes.RAST.CDS.2225, Aliivibrio_salmonicida_A_A32_bc76__testmultiplegenomes.RAST.CDS.1873